One subsystem of GCA_900537995.1 (dienerlab/2026_strain_course), a genome-scale metabolic model of an organism or community that the file does not name: 3 reactions and 3 genes.

reaction | equation | compartment | EC | gene rule | PMID
ATP:D-tagatose-6-phosphate 1-phosphotransferase | ATP + D-Tagatose 6-phosphate -> H+ + ADP + D-Tagatose 1,6-biphosphate | cytosol | 2.7.1.11 | LR027880_1_1093 or LR027880_1_149 | -
Lactose 6-phosphate 6-phosphogalactohydrolase | H2O + Lactose-6-phosphate -> beta-D-Glucose + 6-Phospho-D-galactose | cytosol | 3.2.1.85 | LR027880_1_1073 | -
6-phospho-beta-galactosidase | H2O + Lactose-6-phosphate -> D-Glucose + 6-Phospho-D-galactose | cytosol | 3.2.1.85 | LR027880_1_1073 | -

Subsystem: lactose and galactose degradation I